One subsystem of C_beijerinckii_13821 (DriesClose/Validation-PaRMMoSaHN), a genome-scale metabolic model of an organism or community that the file does not name: 3 reactions and 1 gene.

1. ATP:D-glucose 6-phosphotransferase, EC 2.7.1.1, 2.7.1.2
   D-Glucose + ATP -> H+ + ADP + D-glucose-6-phosphate  (cytosol)
   Genes: EGBHEG_06615

2. ATP:beta-D-glucose 6-phosphotransferase, EC 2.7.1.1, 2.7.1.2
   beta-D-Glucose + ATP -> H+ + ADP + beta-D-Glucose 6-phosphate  (cytosol)
   Genes: EGBHEG_06615

3. ATP:alpha-D-glucose 6-phosphotransferase, EC 2.7.1.1, 2.7.1.2
   ATP + ALPHA-D-GLUCOSE -> H+ + ADP + 6-O-phosphonato-alpha-D-glucopyranose  (cytosol)
   Genes: EGBHEG_06615

Subsystem: trehalose degradation IV